AGORA2 Staphylococcus aureus subsp aureus ECT R 2: Arginine and proline metabolism
Organism: Staphylococcus aureus subsp aureus ECT R 2
24 reactions and 25 genes.

1. 5-deoxyadenosine nuclosidase
   5-Deoxyadenosine + Water => 5-deoxyribose + Adenine  (cytosol)

2. acetylornithine transaminase, EC 2.6.1.11
   N(2)-acetyl-L-ornithine + 2-Oxoglutarate <=> 2-acetamido-5-oxopentanoate + L-glutamate  (cytosol)
   Genes: 889933.4.145_7.peg

3. ornithine transacetylase, EC 2.3.1.35
   N(2)-acetyl-L-ornithine + L-glutamate <=> N-acetyl-L-glutamate(2-) + Ornithine  (cytosol)
   Genes: 889933.4.1817_17.peg

4. acetylglutamate kinase, EC 2.7.2.8
   N-acetyl-L-glutamate(2-) + ATP => N-acetyl-L-gamma-glutamyl phosphate(3-) + ADP  (cytosol)
   Genes: 889933.4.144_19_1.peg

5. ornithine transaminase, EC 2.6.1.13
   2-Oxoglutarate + Ornithine => L-Glutamate 5-semialdehyde + L-glutamate  (cytosol)
   Genes: ECTR2_RS00775

6. Adenosylmethionine Decarboxylase, EC 4.1.1.50
   S-Adenosyl-L-methionine + proton => S-Adenosylmethioninamine + Carbon dioxide  (cytosol)

7. allophanate hydrolase, EC 3.5.1.54
   Allophanate + Water + 3 proton => 2 Carbon dioxide + 2 Ammonium  (cytosol)
   Genes: (ECTR2_RS03520 or ECTR2_RS07740) and (ECTR2_RS07745 or ECTR2_RS03515)

8. amidase, EC 3.5.1.4
   4-Guanidinobutanamide + Water => 4-Guanidinobutanoate + Ammonium  (cytosol)
   Genes: ECTR2_RS10045

9. amidase, EC 3.5.1.4
   Water + 2-Phenylacetamide => Ammonium + phenylacetate  (cytosol)
   Genes: ECTR2_RS10045

10. amidase, EC 3.5.1.4
   Acetamide + Water => Acetate + Ammonium  (cytosol)
   Genes: ECTR2_RS10045

11. amidase, EC 3.5.1.4
   Acrylamide + Water => acrylate + Ammonium  (cytosol)
   Genes: ECTR2_RS10045

12. Arginine deiminase, EC 3.5.3.6
   L-arginine + Water => L-citrulline + Ammonium  (cytosol)
   Genes: ECTR2_RS13330

13. arginine decarboxylase, EC 4.1.1.19
   L-arginine + proton => agmatinium(2+) + Carbon dioxide  (cytosol)
   Genes: ECTR2_RS02225

14. agmatinase, EC 3.5.3.11
   agmatinium(2+) + Water => Putrescine + Urea  (cytosol)

15. urease, EC 3.5.1.5
   Water + 2 proton + Urea => Carbon dioxide + 2 Ammonium  (cytosol)
   Genes: (ECTR2_RS11425 and ECTR2_RS11415 and ECTR2_RS11420) or (ECTR2_RS11430 and ECTR2_RS11435 and ECTR2_RS11440 and ECTR2_RS11445)

16. Carbamate kinase, EC 2.7.2.2
   ATP + Carbon dioxide + Ammonium <=> ADP + Carbamoyl phosphate + 2 proton  (cytosol)
   Genes: ECTR2_RS13315 or ECTR2_RS05420

17. L-Erythro-4-Hydroxyglutamate:2-Oxoglutarate Aminotransferase, EC 2.6.1.1
   2-Oxoglutarate + erythro-4-hydroxy-L-glutamate(1-) => 4-hydroxy-2-oxoglutarate(2-) + L-glutamate  (cytosol)
   Genes: ECTR2_RS09640

18. methylthioadenosine nucleosidase, EC 3.2.2.16
   5-Methylthioadenosine + Water => 5-Methylthio-D-ribose + Adenine  (cytosol)
   Genes: ECTR2_RS07690 and ECTR2_RS07690

19. Nitric Oxide Synthase (Intermediate Forming), EC 1.14.13.39
   L-arginine + proton + Nicotinamide adenine dinucleotide phosphate - reduced + O2 => Water + Nicotinamide adenine dinucleotide phosphate + N-(omega)-Hydroxyarginine  (cytosol)
   Genes: ECTR2_RS09520

20. N-(omega)-Hydroxyarginine,NADPH:oxygen oxidoreductase (nitric-oxide-forming), EC 1.14.13.165
   Nicotinamide adenine dinucleotide phosphate - reduced + 2 N-(omega)-Hydroxyarginine + 2 O2 => 2 L-citrulline + 2 Water + proton + Nicotinamide adenine dinucleotide phosphate + 2 Nitric oxide  (cytosol)
   Genes: ECTR2_RS09520

21. L-ProlineNADP+ 5-oxidoreductase, EC 1.5.1.2
   Nicotinamide adenine dinucleotide phosphate + L-proline <=> 1-Pyrroline-5-carboxylate + 2 proton + Nicotinamide adenine dinucleotide phosphate - reduced  (cytosol)
   Genes: ECTR2_RS07200

22. L-ProlineNAD+ 5-Oxidoreductase, EC 1.5.1.2, 1.5.99.8
   Nicotinamide adenine dinucleotide + L-proline => 1-Pyrroline-5-carboxylate + 2 proton + Nicotinamide adenine dinucleotide - reduced  (cytosol)
   Genes: ECTR2_RS07200

23. Proline Dehydrogenase, EC 1.5.-.-, 1.5.99.8
   Flavin adenine dinucleotide oxidized + L-proline => 1-Pyrroline-5-carboxylate + Flavin adenine dinucleotide reduced + proton  (cytosol)
   Genes: ECTR2_RS08540

24. Proline dehydrogenase (trans-4-Hydroxy-L-proline), EC 1.5.99.8
   trans-4-hydroxy-L-proline + Flavin adenine dinucleotide oxidized <=> L-1-Pyrroline-3-hydroxy-5-carboxylate + Flavin adenine dinucleotide reduced + proton  (cytosol)
   Genes: ECTR2_RS08540

Genes: 889933.4.144_19_1.peg, 889933.4.145_7.peg, ECTR2_RS03520, ECTR2_RS07740, ECTR2_RS07745, ECTR2_RS03515, ECTR2_RS10045, ECTR2_RS13330, ECTR2_RS02225, ECTR2_RS13315, ECTR2_RS05420, ECTR2_RS09640, ECTR2_RS07690, ECTR2_RS09520, ECTR2_RS00775, 889933.4.1817_17.peg, ECTR2_RS07200, ECTR2_RS08540, ECTR2_RS11425, ECTR2_RS11415, ECTR2_RS11420, ECTR2_RS11430, ECTR2_RS11435, ECTR2_RS11440, ECTR2_RS11445